Sphingolipid metabolism in Lapidilactobacillus dextrinicus DSM 20335
Subsystem of Lactobacillus dextrinicus DSM 20335 (Tjmoutinho/Lactobacillus), a genome-scale metabolic model of Lapidilactobacillus dextrinicus DSM 20335. It holds 5 reactions and 5 genes.
The model file names no subsystems; reactions are grouped by the subsystem or pathway that their identifiers have in BiGG, VMH, KEGG or MetaCyc, so a group may be only a fragment of its pathway.

1. beta-D-Galactosyl-1,4-beta-D-glucosylceramide galactohydrolase (rxn11567_c), EC 3.2.1.23
   H2O + LacCer <=> Galactose + Glucocerebroside  (cytosol)
   Genes: 1423738_._3_._peg_._1084

2. Digalactosylceramide galactohydrolase (rxn11587_c), EC 3.2.1.22
   H2O + Digalactosylceramide <=> Galactose + Cerebroside  (cytosol)
   Genes: 1423738_._3_._peg_._390

3. Acylneuraminyl hydrolase (rxn02821_c), EC 3.2.1.18
   Neu5Ac + Cerebroside <=> H2O + GM4  (cytosol)
   Genes: 1423738_._3_._peg_._1090 or 1423738_._3_._peg_._377

4. beta-D-Galactosyl-1,4-beta-D-glucosylceramide galactohydrolase (rxn02409_c), EC 3.2.1.23
   H2O + LacCer <=> beta D-Galactose + Glucocerebroside  (cytosol)
   Genes: 1423738_._3_._peg_._1084

5. Sphingomyelin cholinephosphohydrolase (rxn01844_c), EC 3.1.4.12
   H2O + Sphingomyelin <=> H+ + Ceramide + Phosphocholine  (cytosol)
   Genes: 1423738_._3_._peg_._1348